Organism: Mus musculus
Category: Metabolic

Summary:
A triglyceride (TG, triacylglycerol, TAG, or triacylglyceride) is an ester derived from glycerol and three fatty acids. Triglycerides are the main constituents of body fat in humans and other animals, as well as vegetable fat. They are also present in the blood to enable the bidirectional transference of adipose fat and blood glucose from the liver, and are a major component of human skin oils (Wikipedia). De novo biosynthesis of triglycerides is also known as the phosphatidic acid pathway, and it is mainly associated with the liver and adipose tissue. All membrane-localized enzymes are coloured dark green in the image. First, dihydroxyacetone phosphate (or glycerone phosphate) from glycolysis is used by the cytosolic enzyme glycerol-3-phosphate dehydrogenase [NAD(+)] to synthesize sn-glycerol 3-phosphate. Second, the mitochondrial outer membrane enzyme glycerol-3-phosphate acyltransferase esterifies an acyl-group to the sn-1 position of sn-glycerol 3-phosphate to form 1-acyl-sn-glycerol 3-phosphate (lysophosphatidic acid or LPA). The next three steps are localized to the endoplasmic reticulum membrane. The enzyme 1-acyl-sn-glycerol-3-phosphate acyltransferase converts LPA into phosphatidic acid (1,2-diacyl-sn-glycerol 3-phosphate) by esterifying an acyl-group to the sn-2 position of the glycerol backbone. Next, magnesium-dependent phosphatidate phosphatase catalyzes the conversion of phosphatidic acid into diacylglycerol. Last, the enzyme diacylglycerol O-acyltransferase synthesizes triacylglycerol from diacylglycerol and a fatty acyl-CoA.

Steps:
1. NADH + Dihydroxyacetone phosphate + Hydrogen Ion => NAD + Glycerol 3-phosphate; catalysed by Glycerol-3-phosphate dehydrogenase [NAD(+)], cytoplasmic (Gpd1)
2. Myristoleoyl-CoA + Glycerol 3-phosphate => Coenzyme A + LPA(14:1(9Z)/0:0); catalysed by Glycerol-3-phosphate acyltransferase 1, mitochondrial (Gpam)
3. Transport: LPA(14:1(9Z)/0:0) [Mitochondrial Outer Membrane] => LPA(14:1(9Z)/0:0) [Endoplasmic Reticulum Membrane]
4. alpha-Linolenoyl-CoA + LPA(14:1(9Z)/0:0) => Coenzyme A + PA(14:1(9Z)/18:3(9Z,12Z,15Z)); catalysed by 1-acyl-sn-glycerol-3-phosphate acyltransferase beta (Agpat2)
5. Water + PA(14:1(9Z)/18:3(9Z,12Z,15Z)) => DG(14:1(9Z)/18:3(9Z,12Z,15Z)/0:0) + Phosphate; catalysed by Phosphatidate phosphatase LPIN1 (Lpin1)
6. Eicosapentaenoyl-CoA + DG(14:1(9Z)/18:3(9Z,12Z,15Z)/0:0) => Coenzyme A + TG(14:1(9Z)/18:3(9Z,12Z,15Z)/20:5(5Z,8Z,11Z,14Z,17Z)); catalysed by Diacylglycerol O-acyltransferase 1 (Dgat1)

Linked pathways:
Glycolysis via Dihydroxyacetone phosphate

Proteins:
Diacylglycerol O-acyltransferase 1 (Dgat1, Q9Z2A7); Glycerol-3-phosphate acyltransferase 1, mitochondrial (Gpam, Q61586); Phosphatidate phosphatase LPIN1 (Lpin1, Q91ZP3); 1-acyl-sn-glycerol-3-phosphate acyltransferase beta (Agpat2, Q8K3K7); Glycerol-3-phosphate dehydrogenase [NAD(+)], cytoplasmic (Gpd1, P13707)

Metabolites:
Coenzyme A; DG(14:1(9Z)/18:3(9Z,12Z,15Z)/0:0); Dihydroxyacetone phosphate; Eicosapentaenoyl-CoA; Glycerol 3-phosphate; Hydrogen Ion; LPA(14:1(9Z)/0:0); Myristoleoyl-CoA; NAD; NADH; PA(14:1(9Z)/18:3(9Z,12Z,15Z)); Phosphate; TG(14:1(9Z)/18:3(9Z,12Z,15Z)/20:5(5Z,8Z,11Z,14Z,17Z)); Water; alpha-Linolenoyl-CoA

Pathway: De Novo Triacylglycerol Biosynthesis TG(14:1(9Z)/18:3(9Z,12Z,15Z)/20:5(5Z,8Z,11Z,14Z,17Z)) (SMP0064562, PW065572)